One subsystem of Lactobacillus reuteri strain KLR4001 (Tjmoutinho/Lactobacillus), a genome-scale metabolic model of Limosilactobacillus reuteri: 4 reactions and 6 genes.
The model file names no subsystems; reactions are grouped by the subsystem or pathway that their identifiers have in BiGG, VMH, KEGG or MetaCyc, so a group may be only a fragment of its pathway.

- NAD + Glycerol <-> NADH + H+ + Glycerone in the cytosol. glycerol:NAD+ 2-oxidoreductase (EC 1.1.1.6), encoded by 1598_._303_._peg_._1062 or 1598_._303_._peg_._1062.
- ATP + Glycerol <-> ADP + H+ + Glycerol-3-phosphate in the cytosol. ATP:glycerol 3-phosphotransferase (EC 2.7.1.30), encoded by 1598_._303_._peg_._1925.
- NAD + Glycerol <-> NADH + H+ + D-Glyceraldehyde in the cytosol. Glycerol:NAD+ oxidoreductase (EC 1.1.1.-, 1.1.1.1, 1.1.1.21), encoded by 1598_._303_._peg_._1827 or 1598_._303_._peg_._1866 or 1598_._303_._peg_._2015.
- NAD + 1,3-Propanediol <-> NADH + H+ + 3-Hydroxypropanal in the cytosol. propane-1,3-diol:NAD+ 1-oxidoreductase (EC 1.1.1.202), encoded by 1598_._303_._peg_._1010 or 1598_._303_._peg_._1010.

Genes: 1598_._303_._peg_._1062, 1598_._303_._peg_._1925, 1598_._303_._peg_._1827, 1598_._303_._peg_._1866, 1598_._303_._peg_._2015, 1598_._303_._peg_._1010

Subsystem: Glycerolipid metabolism